# Peroxisome - Brevundimonas sp. DS20
KEGG pathway brd04146
Organism: Brevundimonas sp. DS20 (Prokaryotes > Bacteria > Alphaproteobacteria > Brevundimonas)
The steps and any description are KEGG's general ones. This genome's genes are matched to them by orthology.
Class: Cellular Processes > Transport and catabolism

[Genes]
JL11_07605: carnitine dehydratase [K01796; EC 5.1.99.4]
JL11_00740: DNA mismatch repair protein MutT [K03426; EC 3.6.1.22]
JL11_04315: isocitrate dehydrogenase [K00031; EC 1.1.1.42]
JL11_03155: 3-hydroxy-3-methylglutaryl-CoA lyase [K01640; EC 4.1.3.4]
JL11_07515: superoxide dismutase [K04565; EC 1.15.1.1]
JL11_00450: superoxide dismutase [K04564; EC 1.15.1.1]
